1496.3071.PATRIC.KEGGprot.bhi (csbl/cdifficile_diet_interactions): beta-Alanine metabolism
Organism: an organism or community that the file does not name
4 reactions and 4 genes.
The model file names no subsystems; reactions are grouped by the subsystem or pathway that their identifiers have in BiGG, VMH, KEGG or MetaCyc, so a group may be only a fragment of its pathway.
Identifiers like psyt:DSAG12_01122 are KEGG genes, often of other species, which seem to stand in for this genome's matching genes.

1. Propanoyl-Coa:(Acceptor) 2,3-Oxidoreductase, EC 1.3.99.3
   Acrylyl-CoA + FADH2 → FAD + Propionyl-CoA  (cytosol)
   Genes: psyt:DSAG12_01122

2. 3-aminopropanal:NAD+ oxidoreductase, EC 1.2.1.-, 1.2.1.19, 1.2.1.3
   3-Aminopropanal + H2O + NAD ⇌ NADH + 2 H+ + beta-Alanine  (cytosol)
   Genes: cdf:CD630_22060

3. 3-Aminopropanoate:2-oxoglutarate aminotransferase, EC 2.6.1.19, 2.6.1.55
   2-Oxoglutarate + beta-Alanine ⇌ L-Glutamate + 3-Oxopropanoate  (cytosol)
   Genes: cdf:CD630_21580

4. Pantoate:Beta-Alanine Ligase (Amp-Forming), EC 6.3.2.1
   ATP + beta-Alanine + Pantoate → PPi + AMP + 2 H+ + PAN  (cytosol)
   Genes: cdf:CD630_15120